Phosphonate and phosphinate metabolism in an organism or community that the file does not name
Subsystem of SRR9220565.asm1 (Gibbons-Lab/2021_microbiome_course_data), a genome-scale metabolic model of an organism or community that the file does not name. It holds 3 reactions and 1 gene.
The model file names no subsystems; reactions are grouped by the subsystem or pathway that their identifiers have in BiGG, VMH, KEGG or MetaCyc, so a group may be only a fragment of its pathway.

reaction | equation | compartment | EC | gene rule | PMID
AEPTA: 2 aminoethylphosphonate pyruvate transaminase | 2-Aminoethylphosphonate + Pyruvate <-> L-Alanine + Phosphonoacetaldehyde + H+ | cytosol | - | - | -
PALDO2: Phosphonoaldehyde dehydrogenase   NADH | NADH + O2 + Phosphonoacetaldehyde <-> H2O + NAD+ + Phosphonoacetate | cytosol | - | - | -
PHNACH: Phosphonoacetate hydrolase | H2O + Phosphonoacetate -> Acetate + Phosphate | cytosol | - | k141_203_103 | -